Path2Models BMID000000142167: Isoquinoline alkaloid biosynthesis
Organism: Crinalium epipsammum PCC 9333
2 reactions and 3 genes.
The model assigns no subsystems; reactions are grouped by the KEGG pathway of their KEGG reaction, so a group may be only a fragment of its pathway. Arrows are two-way because the pipeline did not curate directions.

reaction | equation | compartment | EC | gene rule | PMID
L-tyrosine:2-oxoglutarate aminotransferase | 2-oxoglutarate + L-tyrosine zwitterion <=> 3-(4-hydroxyphenyl)pyruvate + L-glutamate | intracellular | 2.6.1.1, 2.6.1.5, 2.6.1.57, 2.6.1.9 | Cri9333_0088 or Cri9333_0108 or Cri9333_2501 | -
L-Tyrosine:oxygen oxidoreductase (deaminating) | H(+) + H2O + dioxygen + L-tyrosine zwitterion <=> H(+) + NH4(+) + 3-(4-hydroxyphenyl)pyruvate + hydrogen peroxide | intracellular | 1.4.3.2 | Cri9333_0088 or Cri9333_0108 or Cri9333_2501 | -